One subsystem of gapfilled (petemeng/metagenomics-best-practices), a genome-scale metabolic model of an organism or community that the file does not name: 15 reactions and 11 genes.
The model file names no subsystems; reactions are grouped by the subsystem or pathway that their identifiers have in BiGG, VMH, KEGG or MetaCyc, so a group may be only a fragment of its pathway.

1. Homoserine O trans acetylase, EC 2.3.1.31
   Acetyl-CoA + L-Homoserine → O Acetyl L homoserine + CoA  (cytosol)
   Genes: SGB_024__k141_41027_119 or SGB_024__k141_54566_12

2. O acetylhomoserine  thiol  lyase, EC 2.5.1.49
   O Acetyl L homoserine + Hydrogen sulfide → Acetate + H+ + L-Homocysteine  (cytosol)
   Genes: SGB_024__k141_41027_120

3. Metb1 (rev), EC 2.5.1.48
   O Acetyl L homoserine + L-Cysteine ⇌ Acetate + L-Cystathionine + H+  (cytosol)
   Genes: SGB_024__k141_15871_78

4. Adenosylhomocysteinase, EC 3.3.1.1
   S-Adenosyl-L-homocysteine + H2O ⇌ Adenosine + L-Homocysteine  (cytosol)
   Genes: SGB_024__k141_24255_8

5. Homocysteine S-methyltransferase, EC 2.1.1.10
   S-Adenosyl-L-methionine + L-Homocysteine → S-Adenosyl-L-homocysteine + H+ + L-Methionine  (cytosol)
   Genes: SGB_024__k141_41027_110

6. S-adenosylhomocysteine nucleosidase, EC 3.2.2.9
   S-Adenosyl-L-homocysteine + H2O → Adenine + S-Ribosyl-L-homocysteine  (cytosol)
   Genes: SGB_024__k141_31494_123

7. Methionine adenosyltransferase, EC 2.5.1.6
   ATP + H2O + L-Methionine → S-Adenosyl-L-methionine + Phosphate + Diphosphate  (cytosol)
   Genes: SGB_024__k141_31116_21

8. Methionine oxidation (spontaneous)
   Hydrogen peroxide + L-Methionine → H2O + L-Methionine Sulfoxide  (cytosol)
   Genes: none (spontaneous)

9. L-methionine-S-oxide reductase, EC 1.8.4.13, 1.8.4.14
   L-Methionine Sulfoxide + Reduced thioredoxin → H2O + L-Methionine + Oxidized thioredoxin  (cytosol)
   Genes: SGB_024__k141_44623_36

10. Methionine oxidation 2 (spontaneous)
   Hydrogen peroxide + L-Methionine → H2O + L-methionine-R-sulfoxide  (cytosol)
   Genes: none (spontaneous)

11. L-methionine-R-sulfoxide reductase, EC 1.8.4.14
   L-methionine-R-sulfoxide + Reduced thioredoxin → H2O + L-Methionine + Oxidized thioredoxin  (cytosol)
   Genes: SGB_024__k141_44623_36

12. Methionine synthase, EC 2.1.1.13
   5-Methyltetrahydrofolate + L-Homocysteine → H+ + L-Methionine + 5,6,7,8-Tetrahydrofolate  (cytosol)
   Genes: SGB_024__k141_55716_91 or SGB_024__k141_55716_92

13. O-succinylhomoserine lyase (H2S), EC 2.5.1.-, 2.5.1.48
   Hydrogen sulfide + O-Succinyl-L-homoserine ⇌ H+ + L-Homocysteine + Succinate  (cytosol)
   Genes: SGB_024__k141_15871_78

14. O-succinylhomoserine lyase (L-cysteine), EC 2.5.1.48
   L-Cysteine + O-Succinyl-L-homoserine → L-Cystathionine + H+ + Succinate  (cytosol)
   Genes: SGB_024__k141_15871_78 or SGB_024__k141_41027_120

15. O succinylhomoserine lyase  elimination   reversible, EC 2.5.1.48, 4.2.99.9
   H2O + O-Succinyl-L-homoserine → 2-Oxobutanoate + H+ + Ammonium + Succinate  (cytosol)
   Genes: SGB_024__k141_15871_78

Subsystem: Methionine Metabolism